Cardiolipin Biosynthesis CL(20:3(11Z,14Z,17Z)/20:2(11Z,14Z)/18:4(6Z,9Z,12Z,15Z)/18:1(9Z)) (SMP0329855)

Organism: Mus musculus
Category: Metabolite Pathway / Metabolic

Reactions among these elements:
1. Dihydroxyacetone phosphate + NADH => Glycerol 3-phosphate + NAD; catalysed by Glycerol-3-phosphate dehydrogenase [NAD(+)], cytoplasmic (Gpd1)

Proteins:
Glycerol-3-phosphate dehydrogenase [NAD(+)], cytoplasmic (Gpd1, P13707); Glycerol-3-phosphate dehydrogenase [NAD(+)], cytoplasmic (Gpd1, Q5DTS5); 1-Acyl-sn-glycerol-3-phosphate acyltransferase epsilon (Agpat5, Q9D1E8); 1-acyl-sn-glycerol-3-phosphate acyltransferase epsilon (Agpat5, Q8CGN6); Phosphatidate cytidylyltransferase 2 (Cds2, Q99L43); Phosphatidate cytidylyltransferase 2 (Cds2, Q6NSU1); CDP-diacylglycerol--glycerol-3-phosphate 3-phosphatidyltransferase, mitochondrial (Pgs1, Q8BHF7); CDP-diacylglycerol--glycerol-3-phosphate 3-phosphatidyltransferase, mitochondrial (Pgs1, Q8R4R7); Phosphatidylglycerophosphatase and protein-tyrosine phosphatase 1 (Ptpmt1, Q66GT5); Phosphatidylglycerophosphatase and protein-tyrosine phosphatase 1 (Ptpmt1, Q9D622); Glycerol-3-phosphate acyltransferase; Cardiolipin synthase

Genes in the diagram:
Gpam, Crls1

Metabolites:
Coenzyme A; Cytidine monophosphate; Cytidine triphosphate; Dihydroxyacetone phosphate; Eicosadienoyl-CoA; Eicosatrienoyl-CoA; Glycerol 3-phosphate; Hydrogen Ion; NAD; NADH; PG(16:0/16:0); Phosphate; Pyrophosphate; Water

Summary:
Cardiolipin (CL) is an important component of the inner mitochondrial membrane where it constitutes about 20% of the total lipid composition. It is essential for the optimal function of numerous enzymes that are involved in mitochondrial energy metabolism (Wikipedia). Cardiolipin biosynthesis occurs mainly in the mitochondria, but there also exists an alternative synthesis route for CDP-diacylglycerol that takes place in the endoplasmic reticulum. This second route may supplement this pathway. All membrane-localized enzymes are coloured dark green in the image. First, dihydroxyacetone phosphate (or glycerone phosphate) from glycolysis is used by the cytosolic enzyme glycerol-3-phosphate dehydrogenase [NAD(+)] to synthesize sn-glycerol 3-phosphate. Second, the mitochondrial outer membrane enzyme glycerol-3-phosphate acyltransferase esterifies an acyl-group to the sn-1 position of sn-glycerol 3-phosphate to form 1-acyl-sn-glycerol 3-phosphate (lysophosphatidic acid or LPA). Third, the enzyme 1-acyl-sn-glycerol-3-phosphate acyltransferase converts LPA into phosphatidic acid (PA or 1,2-diacyl-sn-glycerol 3-phosphate) by esterifying an acyl-group to the sn-2 position of the glycerol backbone. PA is then transferred to the inner mitochondrial membrane to continue cardiolipin synthesis. Fourth, magnesium-dependent phosphatidate cytidylyltransferase catalyzes the conversion of PA into CDP-diacylglycerol. Fifth, CDP-diacylglycerol--glycerol-3-phosphate 3-phosphatidyltransferase synthesizes phosphatidylglycerophosphate (PGP). Sixth, phosphatidylglycerophosphatase and protein-tyrosine phosphatase dephosphorylates PGP to form phosphatidylglycerol (PG). Last, cardiolipin synthase catalyzes the synthesis of cardiolipin by transferring a phosphatidyl group from a second CDP-diacylglycerol to PG. It requires a divalent metal cation cofactor.

References:
PMID 3027100, PMID 3755721, PMID 3015943, PMID 1721057, PMID 16682971, PMID 16141072